A KEGG organism pathway
Organism: Prosthecochloris sp. HL-130-GSB (Prokaryotes > Bacteria > Chlorobiota > Prosthecochloris) (part 5 of 5)
The steps and any description are KEGG's general ones. This genome's genes are matched to them by orthology.

## Further reactions
dUMP <=> dCMP. dCMP + H2O <=> dUMP + Ammonia (R01663, EC 3.5.4.12). Catalysed by dCMP deaminase: B9H02_07075.
dUTP <=> UTP. UTP + Formate <=> dUTP + CO2 + H2O (R11635, EC 1.1.98.6). Catalysed by ribonucleoside-triphosphate reductase (formate): B9H02_06645.
CTP <=> dCTP. CTP + Formate <=> dCTP + CO2 + H2O (R11636, EC 1.1.98.6). Catalysed by ribonucleoside-triphosphate reductase (formate): B9H02_06645.
L-Lysine <=> (3S)-3,6-Diaminohexanoate (R00461, EC 5.4.3.2). Catalysed by lysine 2,3-aminomutase: B9H02_07270.
Glutaconyl-1-CoA <=> Crotonoyl-CoA. Glutaconyl-1-CoA <=> Crotonoyl-CoA + CO2 (R03028, EC 1.3.8.6, 7.2.4.5). Catalysed by carboxybiotin decarboxylase: B9H02_06580.
L-Serine <=> L-Cysteine. L-Serine + Hydrogen sulfide <=> L-Cysteine + H2O (R00891, EC 4.2.1.22). Catalysed by cystathionine beta-synthase: B9H02_09745.
L-Serine <=> 5,10-Methylenetetrahydromethanopterin. L-Serine + 5,6,7,8-Tetrahydromethanopterin <=> 5,10-Methylenetetrahydromethanopterin + Glycine + H2O (R09099, EC 2.1.2.1). Catalysed by glycine hydroxymethyltransferase: glyA.
N-Acetyl-D-glucosamine <=> N-Acetyl-alpha-D-glucosamine 1-phosphate. N-Acetyl-D-glucosamine + ATP <=> N-Acetyl-alpha-D-glucosamine 1-phosphate + ADP (R08968, EC 2.7.1.162, 2.7.1.-). Catalysed by N-acetylmuramate 1-kinase: B9H02_01055.
Chitobiose <=> N-Acetyl-D-glucosamine. Chitobiose + H2O <=> 2 N-Acetyl-D-glucosamine (R00022, EC 3.2.1.52). Catalysed by beta-N-acetylhexosaminidase: B9H02_00760, B9H02_10670.
Uroporphyrinogen I <=> Coproporphyrinogen I. Uroporphyrinogen I <=> Coproporphyrinogen I + 4 CO2 (R04972, EC 4.1.1.37). Catalysed by uroporphyrinogen decarboxylase: B9H02_01125.
Protoporphyrin <=> Magnesium protoporphyrin. ATP + Protoporphyrin + Magnesium cation + H2O <=> ADP + Orthophosphate + Magnesium protoporphyrin + 2 H+ (R03877, EC 6.6.1.1). Catalysed by magnesium chelatase subunit H: B9H02_09895; magnesium chelatase subunit D: B9H02_04495.
Magnesium protoporphyrin <=> Magnesium protoporphyrin monomethyl ester. S-Adenosyl-L-methionine + Magnesium protoporphyrin <=> S-Adenosyl-L-homocysteine + Magnesium protoporphyrin monomethyl ester (R04237, EC 2.1.1.11). Catalysed by magnesium-protoporphyrin O-methyltransferase: B9H02_09900.
Divinylprotochlorophyllide <=> Protochlorophyllide. Divinylprotochlorophyllide + 2 H+ <=> Protochlorophyllide (R06271). Catalysed by divinyl protochlorophyllide a 8-vinyl-reductase: B9H02_10075.
Chlorophyllide <=> Chlorophyll a. Chlorophyllide + Phytyl diphosphate <=> Chlorophyll a + Diphosphate (R06284, EC 2.5.1.62). Catalysed by chlorophyll/bacteriochlorophyll a synthase: B9H02_02515, B9H02_04620.
Protochlorophyllide <=> Chlorophyllide. Chlorophyllide + Oxidized ferredoxin + 2 ADP + 2 Orthophosphate <=> Protochlorophyllide + Reduced ferredoxin + 2 ATP + 2 H2O (R06282, EC 1.3.7.7). Catalysed by light-independent protochlorophyllide reductase subunit L: B9H02_10080; light-independent protochlorophyllide reductase subunit N: B9H02_10090.
Hydroxyproline <=> L-1-Pyrroline-3-hydroxy-5-carboxylate. Hydroxyproline + NAD+ <=> L-1-Pyrroline-3-hydroxy-5-carboxylate + NADH + H+ (R03291, EC 1.5.1.2). Catalysed by pyrroline-5-carboxylate reductase: B9H02_10455.
Hydroxyproline <=> L-1-Pyrroline-3-hydroxy-5-carboxylate. Hydroxyproline + NADP+ <=> L-1-Pyrroline-3-hydroxy-5-carboxylate + NADPH + H+ (R03293, EC 1.5.1.2). Catalysed by pyrroline-5-carboxylate reductase: B9H02_10455.
UMP <=> UTP. UTP + H2O <=> UMP + Diphosphate (R00662, EC 3.6.1.-). Catalysed by nucleoside triphosphate pyrophosphatase: B9H02_04810.
UMP <=> Uridine. UMP + H2O <=> Uridine + Orthophosphate (R00963, EC 3.1.3.5). Catalysed by 5'/3'-nucleotidase: B9H02_09255.
Thiamin diphosphate <=> Thiamin monophosphate. Thiamin diphosphate + H2O <=> Thiamin monophosphate + Orthophosphate (R00615, EC 3.6.1.-). Catalysed by ribosome biogenesis GTPase / thiamine phosphate phosphatase: B9H02_09345.
Thiamin diphosphate <=> Thiamin triphosphate. Thiamin diphosphate + ADP <=> Thiamin triphosphate + AMP (R11319, EC 2.7.4.3). Catalysed by adenylate kinase: B9H02_05700.
Triacylated phosphatidyl-myo-inositol monomannoside <=> Triacylated phosphatidyl-myo-inositol dimannoside. GDP-D-mannose + Triacylated phosphatidyl-myo-inositol monomannoside <=> GDP + Triacylated phosphatidyl-myo-inositol dimannoside (R12041, EC 2.4.1.346). Catalysed by phosphatidyl-myo-inositol dimannoside synthase: B9H02_01630.
Phosphatidyl-myo-inositol monomannoside <=> Phosphatidyl-myo-inositol dimannoside. GDP-D-mannose + Phosphatidyl-myo-inositol monomannoside <=> GDP + Phosphatidyl-myo-inositol dimannoside (R12040, EC 2.4.1.346). Catalysed by phosphatidyl-myo-inositol dimannoside synthase: B9H02_01630.
2-Polyprenyl-6-methoxy-1,4-benzoquinone <=> 2-Polyprenyl-3-methyl-6-methoxy-1,4-benzoquinone. 2-Polyprenyl-6-methoxy-1,4-benzoquinone + S-Adenosyl-L-methionine <=> 2-Polyprenyl-3-methyl-6-methoxy-1,4-benzoquinone + S-Adenosyl-L-homocysteine (R08774). Catalysed by demethylmenaquinone methyltransferase / 2-methoxy-6-polyprenyl-1,4-benzoquinol methylase: B9H02_02045.
Links Ubiquinol and Ubiquinone. 2 Ubiquinol + Oxygen + 4 H+ <=> 2 Ubiquinone + 2 H2O + 4 H+ (R11325, EC 7.1.1.7). Catalysed by cytochrome bd ubiquinol oxidase subunit I: B9H02_03390; cytochrome bd ubiquinol oxidase subunit II: B9H02_03385.
Undecaprenyl-diphospho-N-acetylmuramoyl-L-alanyl-D-glutamyl-meso-2,6-diaminopimeloyl-D-alanyl-D-alanine <=> Undecaprenyl-diphospho-N-acetylmuramoyl-(N-acetylglucosamine)-L-alanyl-D-glutamyl-meso-2,6-diaminopimeloyl-D-alanyl-D-alanine. Undecaprenyl-diphospho-N-acetylmuramoyl-L-alanyl-D-glutamyl-meso-2,6-diaminopimeloyl-D-alanyl-D-alanine + UDP-N-acetyl-alpha-D-glucosamine <=> Undecaprenyl-diphospho-N-acetylmuramoyl-(N-acetylglucosamine)-L-alanyl-D-glutamyl-meso-2,6-diaminopimeloyl-D-alanyl-D-alanine + UDP (R05032, EC 2.4.1.227). Catalysed by UDP-N-acetylglucosamine--N-acetylmuramyl-(pentapeptide) pyrophosphoryl-undecaprenol N-acetylglucosamine transferase: B9H02_11110.
D-Glucuronolactone <=> D-Glucarate. D-Glucuronolactone + NAD+ + 2 H2O <=> D-Glucarate + NADH + H+ (R02957, EC 1.2.1.3). Catalysed by aldehyde dehydrogenase (NAD+): B9H02_09630.
O-Succinyl-L-homoserine <=> 2-Oxobutanoate. O-Succinyl-L-homoserine + H2O <=> 2-Oxobutanoate + Succinate + Ammonia (R00999, EC 2.5.1.48). Catalysed by cystathionine gamma-synthase: B9H02_10820.
O-Succinyl-L-homoserine <=> L-Homocysteine. O-Succinyl-L-homoserine + Hydrogen sulfide <=> L-Homocysteine + Succinate (R01288, EC 2.5.1.48). Catalysed by cystathionine gamma-synthase: B9H02_10820.
Cobamide coenzyme <=> Adenosyl cobinamide phosphate. Cobamide coenzyme + H2O <=> Adenosyl cobinamide phosphate + alpha-Ribazole (R12857). Catalysed by adenosylcobalamin phosphodiesterase: B9H02_05340.
Indole-3-acetaldehyde <=> Indole-3-acetate. Indole-3-acetaldehyde + NAD+ + H2O <=> Indole-3-acetate + NADH + H+ (R02678, EC 1.2.1.3). Catalysed by aldehyde dehydrogenase (NAD+): B9H02_09630.
3-Hydroxyanthranilate <=> Cinnavalininate. 2 3-Hydroxyanthranilate + 4 Oxygen <=> Cinnavalininate + 2 Superoxide + 2 Hydrogen peroxide + 2 H+ (R02670, EC 1.11.1.21). Catalysed by catalase-peroxidase: B9H02_00655.
Nicotinate D-ribonucleotide <=> Nicotinate D-ribonucleoside. Nicotinate D-ribonucleotide + H2O <=> Nicotinate D-ribonucleoside + Orthophosphate (R03346, EC 3.1.3.5). Catalysed by 5'/3'-nucleotidase: B9H02_09255.
Nicotinate D-ribonucleoside <=> Nicotinate. Nicotinate D-ribonucleoside + Orthophosphate <=> Nicotinate + alpha-D-Ribose 1-phosphate + H+ (R02295, EC 2.4.2.1). Catalysed by purine-nucleoside phosphorylase: B9H02_03400.
NAD+ <=> NADP+. ATP + NAD+ <=> ADP + NADP+ (R00104, EC 2.7.1.23). Catalysed by NAD+ kinase: B9H02_10635.
dGDP <=> dGMP. ATP + dGMP <=> ADP + dGDP (R02090, EC 2.7.4.8). Catalysed by guanylate kinase: B9H02_01755.
dCDP <=> dCMP. ATP + dCMP <=> ADP + dCDP (R01665, EC 2.7.4.25). Catalysed by CMP/dCMP kinase: B9H02_09020.
L-Alanine <=> Pyruvate. L-Alanine + NAD+ + H2O <=> Pyruvate + Ammonia + NADH + H+ (R00396, EC 1.4.1.1). Catalysed by alanine dehydrogenase: B9H02_07645.
L-Alanine <=> D-Alanine (R00401, EC 5.1.1.1). Catalysed by alanine racemase: B9H02_09750.
Indole <=> L-Tryptophan. L-Serine + Indole <=> L-Tryptophan + H2O (R00674, EC 4.2.1.20). Catalysed by tryptophan synthase alpha chain: B9H02_08175; tryptophan synthase beta chain: B9H02_08230; tryptophan synthase beta chain: B9H02_01510.
dTTP <=> dTMP. dTTP + H2O <=> dTMP + Diphosphate (R11323, EC 3.6.1.-). Catalysed by nucleoside triphosphate pyrophosphatase: B9H02_04810.
Thymidine <=> dTMP. dTMP + H2O <=> Thymidine + Orthophosphate (R01569, EC 3.1.3.5). Catalysed by 5'/3'-nucleotidase: B9H02_09255.
7,8-Diaminononanoate <=> 8-Amino-7-(carboxyamino)nonanoate. 7,8-Diaminononanoate + CO2 <=> 8-Amino-7-(carboxyamino)nonanoate (R12933, EC 6.3.3.3). Catalysed by dethiobiotin synthetase: B9H02_10735.
Biotin <=> Biotinyl-5'-AMP. ATP + Biotin <=> Diphosphate + Biotinyl-5'-AMP (R01074, EC 6.3.4.15). Catalysed by BirA family transcriptional regulator, biotin operon repressor / biotin---[acetyl-CoA-carboxylase] ligase: B9H02_10760.
Biotinyl-5'-AMP <=> Holo-[carboxylase]. Biotinyl-5'-AMP + Apo-[carboxylase] <=> AMP + Holo-[carboxylase] (R05145, EC 6.3.4.15). Catalysed by BirA family transcriptional regulator, biotin operon repressor / biotin---[acetyl-CoA-carboxylase] ligase: B9H02_10760.
Starch <=> Dextrin. Starch <=> Dextrin + Maltose (R02112, EC 3.2.1.1). Catalysed by alpha-amylase: B9H02_05260; maltose alpha-D-glucosyltransferase / alpha-amylase: B9H02_00920.
Maltodextrin <=> Maltose. Maltodextrin + H2O <=> Maltose (R11262, EC 3.2.1.1). Catalysed by alpha-amylase: B9H02_05260; maltose alpha-D-glucosyltransferase / alpha-amylase: B9H02_00920.
Maltose <=> alpha,alpha-Trehalose (R01557, EC 5.4.99.16). Catalysed by maltose alpha-D-glucosyltransferase / alpha-amylase: B9H02_00920.
7,8-Dihydrobiopterin <=> Biopterin. 7,8-Dihydrobiopterin + NADP+ <=> Biopterin + NADPH + H+ (R12644, EC 1.5.1.33). Catalysed by pteridine reductase: B9H02_02015.
Tetrahydrobiopterin <=> Biopterin. Tetrahydrobiopterin + 2 NADP+ <=> Biopterin + 2 NADPH + 2 H+ (R01812, EC 1.5.1.33). Catalysed by pteridine reductase: B9H02_02015.
4a-Hydroxytetrahydrobiopterin <=> Dihydrobiopterin. 4a-Hydroxytetrahydrobiopterin <=> Dihydrobiopterin + H2O (R04734, EC 4.2.1.96). Catalysed by 4a-hydroxytetrahydrobiopterin dehydratase: B9H02_03290.
Tetrahydrobiopterin <=> 7,8-Dihydrobiopterin. Tetrahydrobiopterin + NADP+ <=> 7,8-Dihydrobiopterin + NADPH + H+ (R11765, EC 1.5.1.33). Catalysed by pteridine reductase: B9H02_02015.
3,4-Dihydroanhydrorhodovibrin <=> 3',4'-Dihydrorhodovibrin. 3,4-Dihydroanhydrorhodovibrin + H2O <=> 3',4'-Dihydrorhodovibrin (R07528, EC 4.2.1.131). Catalysed by carotenoid 1,2-hydratase: B9H02_08945.
Methylamine <=> N-Methyl-L-glutamate. Methylamine + L-Glutamate <=> Ammonia + N-Methyl-L-glutamate (R01586, EC 2.1.1.21). Catalysed by methylamine---glutamate N-methyltransferase subunit C: B9H02_10365.
Molybdoenzyme molybdenum cofactor <=> Guanylyl molybdenum cofactor. Molybdoenzyme molybdenum cofactor + GTP <=> Guanylyl molybdenum cofactor + Diphosphate (R11581, EC 2.7.7.77). Catalysed by molybdenum cofactor guanylyltransferase: B9H02_10510.
Propanoate <=> Propanoyl-CoA. ATP + Propanoate + CoA <=> AMP + Diphosphate + Propanoyl-CoA (R00925, EC 6.2.1.1, 6.2.1.17). Catalysed by acetyl-CoA synthetase: B9H02_02345; propionyl-CoA synthetase: prpE (B9H02_06725).
D-Tagatose 6-phosphate <=> D-Tagatose 1,6-bisphosphate. D-Tagatose 6-phosphate + ATP <=> D-Tagatose 1,6-bisphosphate + ADP (R03236, EC 2.7.1.11). Catalysed by 6-phosphofructokinase 1: B9H02_02545.
D-Tagatose 6-phosphate <=> D-Tagatose 1,6-bisphosphate. CTP + D-Tagatose 6-phosphate <=> CDP + D-Tagatose 1,6-bisphosphate (R03237, EC 2.7.1.11). Catalysed by 6-phosphofructokinase 1: B9H02_02545.
D-Tagatose 6-phosphate <=> D-Tagatose 1,6-bisphosphate. UTP + D-Tagatose 6-phosphate <=> UDP + D-Tagatose 1,6-bisphosphate (R03238, EC 2.7.1.11). Catalysed by 6-phosphofructokinase 1: B9H02_02545.
D-Tagatose 6-phosphate <=> D-Tagatose 1,6-bisphosphate. ITP + D-Tagatose 6-phosphate <=> IDP + D-Tagatose 1,6-bisphosphate (R03239, EC 2.7.1.11). Catalysed by 6-phosphofructokinase 1: B9H02_02545.
Agmatine <=> N-Carbamoylputrescine. Agmatine + H2O <=> N-Carbamoylputrescine + Ammonia (R01416, EC 3.5.3.12). Catalysed by agmatine deiminase: B9H02_03695.
4-Aminobutyraldehyde <=> 4-Aminobutanoate. 4-Aminobutyraldehyde + NADP+ + H2O <=> 4-Aminobutanoate + NADPH + H+ (R01986, EC 1.2.1.3). Catalysed by aldehyde dehydrogenase (NAD+): B9H02_09630.
4-Aminobutyraldehyde <=> 4-Aminobutanoate. 4-Aminobutyraldehyde + NAD+ + H2O <=> 4-Aminobutanoate + NADH + H+ (R02549, EC 1.2.1.3). Catalysed by aldehyde dehydrogenase (NAD+): B9H02_09630.
3'-Phosphoadenylyl sulfate <=> Adenylyl sulfate. 3'-Phosphoadenylyl sulfate + H2O <=> Adenylyl sulfate + Orthophosphate (R00508, EC 3.1.3.7). Catalysed by 3'(2'), 5'-bisphosphate nucleotidase: B9H02_02970; bifunctional oligoribonuclease and PAP phosphatase NrnA: B9H02_06400.
sn-Glycerol 3-phosphate <=> Glycerone phosphate. sn-Glycerol 3-phosphate + NAD+ <=> Glycerone phosphate + NADH + H+ (R00842, EC 1.1.1.94). Catalysed by glycerol-3-phosphate dehydrogenase (NAD(P)+): B9H02_10680.
sn-Glycerol 3-phosphate <=> Glycerone phosphate. sn-Glycerol 3-phosphate + NADP+ <=> Glycerone phosphate + NADPH + H+ (R00844, EC 1.1.1.94). Catalysed by glycerol-3-phosphate dehydrogenase (NAD(P)+): B9H02_10680.
sn-Glycerol 3-phosphate <=> Glycerol. ATP + Glycerol <=> ADP + sn-Glycerol 3-phosphate (R00847, EC 2.7.1.30). Catalysed by glycerol kinase: B9H02_04110.
sn-Glycerol 3-phosphate <=> 1-Acyl-sn-glycerol 3-phosphate. Acyl phosphate + sn-Glycerol 3-phosphate <=> 1-Acyl-sn-glycerol 3-phosphate + Orthophosphate (R12241, EC 2.3.1.275). Catalysed by acyl phosphate:glycerol-3-phosphate acyltransferase: B9H02_10685.
Taurocholate <=> Cholic acid. Taurocholate + H2O <=> Cholic acid + Taurine (R02797, EC 3.5.1.24). Catalysed by choloylglycine hydrolase: B9H02_11275.
Glycocholate <=> Cholic acid. Glycocholate + H2O <=> Cholic acid + Glycine (R05835, EC 3.5.1.24). Catalysed by choloylglycine hydrolase: B9H02_11275.
CDP-diacylglycerol <=> Phosphatidylglycerophosphate. CDP-diacylglycerol + sn-Glycerol 3-phosphate <=> CMP + Phosphatidylglycerophosphate (R01801, EC 2.7.8.5). Catalysed by CDP-diacylglycerol---glycerol-3-phosphate 3-phosphatidyltransferase: B9H02_03265.
Phosphatidylglycerophosphate <=> Phosphatidylglycerol. Phosphatidylglycerophosphate + H2O <=> Phosphatidylglycerol + Orthophosphate (R02029, EC 3.1.3.27). Catalysed by phosphatidylglycerophosphatase A: B9H02_03270.
CDP-diacylglycerol + Phosphatidylglycerol <=> Cardiolipin. Phosphatidylglycerol + CDP-diacylglycerol <=> Cardiolipin + CMP (R02030, EC 2.7.8.41). Catalysed by cardiolipin synthase (CMP-forming): B9H02_02320.
D-Glucose 6-phosphate <=> D-Glucose. ATP + D-Glucose <=> ADP + D-Glucose 6-phosphate (R00299, EC 2.7.1.2). Catalysed by glucokinase: B9H02_10035.
D-Glucose 6-phosphate <=> D-Fructose 6-phosphate (R00771, EC 5.3.1.9). Catalysed by glucose-6-phosphate isomerase: B9H02_04910.
Cys-Gly <=> Glycine + L-Cysteine. Cys-Gly + H2O <=> L-Cysteine + Glycine (R00899, EC 3.4.11.1, 3.4.11.2, 3.4.13.-). Catalysed by leucyl aminopeptidase: B9H02_06395; aminopeptidase N: B9H02_05145; dipeptidase D: B9H02_10840.
R-S-Cysteinylglycine <=> S-Substituted L-cysteine. R-S-Cysteinylglycine + H2O <=> S-Substituted L-cysteine + Glycine (R04951, EC 3.4.11.1, 3.4.11.2, 3.4.13.-). Catalysed by leucyl aminopeptidase: B9H02_06395; aminopeptidase N: B9H02_05145; dipeptidase D: B9H02_10840.
Nitroalkane <=> Nitrite. Ethylnitronate + Oxygen + Reduced FMN <=> Acetaldehyde + Nitrite + FMN + H2O (R00025, EC 1.13.12.16). Catalysed by nitronate monooxygenase: B9H02_02860.
Trithionate <=> HSO3-. Trithionate + HO- + NAD+ + 2 H2O <=> 3 HSO3- + NADH + H+ (R00295, EC 1.8.1.22). Catalysed by dissimilatory sulfite reductase alpha subunit: B9H02_00140; dissimilatory sulfite reductase flavoprotein subunit: B9H02_00150.
ITP <=> IMP. ITP + H2O <=> IMP + Diphosphate (R00720, EC 3.6.1.66). Catalysed by XTP/dITP diphosphohydrolase: B9H02_03210.
ITP <=> IDP. ATP + IDP <=> ADP + ITP (R00722, EC 2.7.4.6). Catalysed by nucleoside-diphosphate kinase: B9H02_10005.
Dolichyl phosphate D-mannose <=> GDP-mannose + Dolichyl phosphate. GDP-mannose + Dolichyl phosphate <=> GDP + Dolichyl phosphate D-mannose (R01009, EC 2.4.1.83). Catalysed by dolichol-phosphate mannosyltransferase: B9H02_01245.
O-Acetyl-L-homoserine <=> L-Homocysteine. O-Acetyl-L-homoserine + Hydrogen sulfide <=> L-Homocysteine + Acetate (R01287, EC 2.5.1.49). Catalysed by O-acetylhomoserine (thiol)-lyase: B9H02_07810.
Acyl-[acyl-carrier protein] <=> trans-2,3-Dehydroacyl-[acyl-carrier protein]. Acyl-[acyl-carrier protein] + NADP+ <=> trans-2,3-Dehydroacyl-[acyl-carrier protein] + NADPH + H+ (R01404, EC 1.3.1.10). Catalysed by enoyl-[acyl-carrier protein] reductase I: B9H02_03315.
Cob(I)alamin <=> Cobamide coenzyme. ATP + Cob(I)alamin <=> Triphosphate + Cobamide coenzyme (R01492, EC 2.5.1.17). Catalysed by cob(I)alamin adenosyltransferase: B9H02_05040.
Deoxycytidine <=> dCMP. dCMP + H2O <=> Deoxycytidine + Orthophosphate (R01664, EC 3.1.3.5). Catalysed by 5'/3'-nucleotidase: B9H02_09255.
(R)-S-Lactoylglutathione <=> (R)-Lactate. (R)-S-Lactoylglutathione + H2O <=> Glutathione + (R)-Lactate (R01736, EC 3.1.2.6). Catalysed by hydroxyacylglutathione hydrolase: B9H02_01100.
O-Acetyl-L-homoserine <=> L-Homoserine. Acetyl-CoA + L-Homoserine <=> CoA + O-Acetyl-L-homoserine (R01776, EC 2.3.1.31). Catalysed by homoserine O-acetyltransferase/O-succinyltransferase: B9H02_07805.
O-Acetyl-L-homoserine <=> L-Homocysteine. O-Acetyl-L-homoserine + Thiosulfate + Thioredoxin + H+ <=> L-Homocysteine + Sulfite + Thioredoxin disulfide + Acetate (R02026). Catalysed by cystathionine gamma-synthase: B9H02_10820; O-acetylhomoserine (thiol)-lyase: B9H02_07810.
Imidazole-4-acetaldehyde <=> Imidazole-4-acetate. Imidazole-4-acetaldehyde + NAD+ + H2O <=> Imidazole-4-acetate + NADH + H+ (R04065, EC 1.2.1.3). Catalysed by aldehyde dehydrogenase (NAD+): B9H02_09630.
Nicotinamide-beta-riboside <=> Nicotinamide. Nicotinamide-beta-riboside + Orthophosphate <=> Nicotinamide + alpha-D-Ribose 1-phosphate (R02294, EC 2.4.2.1). Catalysed by purine-nucleoside phosphorylase: B9H02_03400.
Nicotinamide-beta-riboside <=> Nicotinamide D-ribonucleotide. Nicotinamide D-ribonucleotide + H2O <=> Nicotinamide-beta-riboside + Orthophosphate (R02323, EC 3.1.3.5). Catalysed by 5'/3'-nucleotidase: B9H02_09255.
Nicotinamide D-ribonucleotide <=> NAD+. ATP + Nicotinamide D-ribonucleotide <=> Diphosphate + NAD+ (R00137, EC 2.7.7.18). Catalysed by nicotinate-nucleotide adenylyltransferase: B9H02_10985.
Deoxyuridine <=> dUMP. dUMP + H2O <=> Deoxyuridine + Orthophosphate (R02102, EC 3.1.3.5). Catalysed by 5'/3'-nucleotidase: B9H02_09255.
Deoxyuridine <=> Uracil. Deoxyuridine + Orthophosphate <=> Uracil + 2-Deoxy-D-ribose 1-phosphate (R02484, EC 2.4.2.1). Catalysed by purine-nucleoside phosphorylase: B9H02_03400.
beta-D-Fructose 6-phosphate <=> alpha-D-Glucose 6-phosphate. alpha-D-Glucose 6-phosphate <=> beta-D-Fructose 6-phosphate (R02740, EC 5.3.1.9). Catalysed by glucose-6-phosphate isomerase: B9H02_04910.
3-Oxoacyl-[acyl-carrier protein] <=> (3R)-3-Hydroxyacyl-[acyl-carrier protein]. (3R)-3-Hydroxyacyl-[acyl-carrier protein] + NADP+ <=> 3-Oxoacyl-[acyl-carrier protein] + NADPH + H+ (R02767, EC 1.1.1.100). Catalysed by 3-oxoacyl-[acyl-carrier protein] reductase: B9H02_00790, B9H02_08755.
(3R)-3-Hydroxyacyl-[acyl-carrier protein] <=> trans-2,3-Dehydroacyl-[acyl-carrier protein]. (3R)-3-Hydroxyacyl-[acyl-carrier protein] <=> trans-2,3-Dehydroacyl-[acyl-carrier protein] + H2O (R10208, EC 4.2.1.59). Catalysed by UDP-3-O-[3-hydroxymyristoyl] N-acetylglucosamine deacetylase / 3-hydroxyacyl-[acyl-carrier-protein] dehydratase: B9H02_02325.
MurAc(oyl-L-Ala-D-gamma-Glu-L-Lys-D-Ala-D-Ala)-diphospho-undecaprenol <=> Undecaprenyl-diphospho-N-acetylmuramoyl-(N-acetylglucosamine)-L-alanyl-gamma-D-glutamyl-L-lysyl-D-alanyl-D-alanine. MurAc(oyl-L-Ala-D-gamma-Glu-L-Lys-D-Ala-D-Ala)-diphospho-undecaprenol + UDP-N-acetyl-alpha-D-glucosamine <=> Undecaprenyl-diphospho-N-acetylmuramoyl-(N-acetylglucosamine)-L-alanyl-gamma-D-glutamyl-L-lysyl-D-alanyl-D-alanine + UDP (R05662, EC 2.4.1.227). Catalysed by UDP-N-acetylglucosamine--N-acetylmuramyl-(pentapeptide) pyrophosphoryl-undecaprenol N-acetylglucosamine transferase: B9H02_11110.
XTP <=> Xanthosine 5'-phosphate. XTP + H2O <=> Xanthosine 5'-phosphate + Diphosphate (R02720, EC 3.6.1.66). Catalysed by XTP/dITP diphosphohydrolase: B9H02_03210.
Pantetheine <=> Pantetheine 4'-phosphate. ATP + Pantetheine <=> ADP + Pantetheine 4'-phosphate (R02971, EC 2.7.1.33). Catalysed by type III pantothenate kinase: B9H02_04095.
UDP-N-acetylmuramoyl-L-alanine <=> UDP-N-acetylmuramate. ATP + UDP-N-acetylmuramate + L-Alanine <=> ADP + Orthophosphate + UDP-N-acetylmuramoyl-L-alanine (R03193, EC 6.3.2.8). Catalysed by UDP-N-acetylmuramate--alanine ligase: B9H02_11105.
O-Acetyl-L-homoserine <=> L-Cystathionine. O-Acetyl-L-homoserine + L-Cysteine <=> L-Cystathionine + Acetate (R03217, EC 2.5.1.48). Catalysed by cystathionine gamma-synthase: B9H02_10820.
4-Trimethylammoniobutanal <=> 4-Trimethylammoniobutanoate. 4-Trimethylammoniobutanal + NAD+ + H2O <=> 4-Trimethylammoniobutanoate + NADH + H+ (R03283, EC 1.2.1.3). Catalysed by aldehyde dehydrogenase (NAD+): B9H02_09630.
2',3'-Cyclic AMP <=> 3'-AMP. 2',3'-Cyclic AMP + H2O <=> 3'-AMP (R03537, EC 3.1.4.16). Catalysed by 2',3'-cyclic-nucleotide 2'-phosphodiesterase: B9H02_03330.
3'-AMP <=> Adenosine. 3'-AMP + H2O <=> Adenosine + Orthophosphate (R01562, EC 3.1.3.6). Catalysed by 5'/3'-nucleotidase: B9H02_09255.
2',3'-Cyclic UMP <=> 3'-UMP. 2',3'-Cyclic UMP + H2O <=> 3'-UMP (R03538, EC 3.1.4.16). Catalysed by 2',3'-cyclic-nucleotide 2'-phosphodiesterase: B9H02_03330.
3'-UMP <=> Uridine. 3'-UMP + H2O <=> Uridine + Orthophosphate (R01877, EC 3.1.3.6). Catalysed by 5'/3'-nucleotidase: B9H02_09255.
Carbamate <=> Carbamoyl phosphate. ATP + Carbamate <=> ADP + Carbamoyl phosphate (R01395, EC 6.3.5.5). Catalysed by carbamoyl-phosphate synthase large subunit: B9H02_02275, B9H02_02720; carbamoyl-phosphate synthase small subunit: B9H02_10420.
D-Allose 6-phosphate <=> D-Allulose 6-phosphate (R09030, EC 5.3.1.6). Catalysed by ribose 5-phosphate isomerase B: B9H02_06165.
Glutaminyl-tRNA <=> L-Glutamyl-tRNA(Gln). Glutaminyl-tRNA + L-Glutamate + Orthophosphate + ADP <=> L-Glutamyl-tRNA(Gln) + L-Glutamine + ATP + H2O (R03905, EC 6.3.5.7). Catalysed by aspartyl-tRNA(Asn)/glutamyl-tRNA(Gln) amidotransferase subunit A: gatA (B9H02_01900); aspartyl-tRNA(Asn)/glutamyl-tRNA(Gln) amidotransferase subunit C: B9H02_09395.
L-Glutamyl-tRNA(Gln) <=> L-Glutamate. ATP + L-Glutamate + tRNA(Gln) <=> AMP + Diphosphate + L-Glutamyl-tRNA(Gln) (R03651, EC 6.1.1.24). Catalysed by nondiscriminating glutamyl-tRNA synthetase: B9H02_08960.
2',3'-Cyclic CMP <=> 3'-CMP. 2',3'-Cyclic CMP + H2O <=> 3'-CMP (R03929, EC 3.1.4.16). Catalysed by 2',3'-cyclic-nucleotide 2'-phosphodiesterase: B9H02_03330.
3'-CMP <=> Cytidine. 3'-CMP + H2O <=> Cytidine + Orthophosphate (R02370, EC 3.1.3.6). Catalysed by 5'/3'-nucleotidase: B9H02_09255.
5-Hydroxyindoleacetaldehyde <=> 5-Hydroxyindoleacetate. 5-Hydroxyindoleacetaldehyde + NAD+ + H2O <=> 5-Hydroxyindoleacetate + H+ + NADH (R04903, EC 1.2.1.3). Catalysed by aldehyde dehydrogenase (NAD+): B9H02_09630.
L-Selenocysteine <=> L-Selenocystathionine. O-Phosphorylhomoserine + L-Selenocysteine <=> L-Selenocystathionine + Orthophosphate (R04944, EC 2.5.1.48). Catalysed by cystathionine gamma-synthase: B9H02_10820.
L-Selenomethionine <=> Selenomethionyl-tRNA(Met). ATP + L-Selenomethionine + tRNA(Met) <=> AMP + Diphosphate + Selenomethionyl-tRNA(Met) (R04773, EC 6.1.1.10). Catalysed by methionyl-tRNA synthetase: B9H02_04765.
L-Selenocysteine <=> L-Selenocystathionine. O-Succinyl-L-homoserine + L-Selenocysteine <=> L-Selenocystathionine + Succinate (R04946, EC 2.5.1.48). Catalysed by cystathionine gamma-synthase: B9H02_10820.
2',3'-Cyclic GMP <=> Guanosine 3'-phosphate. 2',3'-Cyclic GMP + H2O <=> Guanosine 3'-phosphate (R05135, EC 3.1.4.16). Catalysed by 2',3'-cyclic-nucleotide 2'-phosphodiesterase: B9H02_03330.
Guanosine 3'-phosphate <=> Guanosine. Guanosine 3'-phosphate + H2O <=> Guanosine + Orthophosphate (R02148, EC 3.1.3.6). Catalysed by 5'/3'-nucleotidase: B9H02_09255.
trans-3-Chloroacrylic acid <=> trans-3-Chloroallyl aldehyde. trans-3-Chloroallyl aldehyde + H2O <=> trans-3-Chloroacrylic acid + 2 H+ (R05237, EC 1.2.1.3). Catalysed by aldehyde dehydrogenase (NAD+): B9H02_09630.
cis-3-Chloroacrylic acid <=> cis-3-Chloroallyl aldehyde. cis-3-Chloroallyl aldehyde + H2O <=> cis-3-Chloroacrylic acid + 2 H+ (R05238, EC 1.2.1.3). Catalysed by aldehyde dehydrogenase (NAD+): B9H02_09630.
Chloroacetic acid <=> Chloroacetaldehyde. Chloroacetaldehyde + NAD+ + H2O <=> Chloroacetic acid + NADH + H+ (R05286, EC 1.2.1.3). Catalysed by aldehyde dehydrogenase (NAD+): B9H02_09630.
Chlorophyll b <=> Chlorophyllide b. Chlorophyllide b + Phytyl diphosphate <=> Chlorophyll b + Diphosphate (R09067, EC 2.5.1.62). Catalysed by chlorophyll/bacteriochlorophyll a synthase: B9H02_02515, B9H02_04620.
(S)-2-Aminobutanoate <=> 2-Oxobutanoate. (S)-2-Aminobutanoate + 2-Oxoglutarate <=> 2-Oxobutanoate + L-Glutamate (R10991, EC 2.6.1.42). Catalysed by branched-chain amino acid aminotransferase: B9H02_02540.
gamma-L-Glutamyl-L-2-aminobutyrate <=> Ophthalmate. ATP + gamma-L-Glutamyl-L-2-aminobutyrate + Glycine <=> ADP + Orthophosphate + Ophthalmate (R10994, EC 6.3.2.3). Catalysed by glutathione synthase: B9H02_02840.
H. pylori KDO2-lipid IVA <=> Stearoyl-KDO2-lipid IVA. Octadecanoyl-[acyl-carrier protein] + H. pylori KDO2-lipid IVA <=> Stearoyl-KDO2-lipid IVA + Acyl-carrier protein (R12193, EC 2.3.1.-). Catalysed by Kdo2-lipid IVA lauroyltransferase/acyltransferase: B9H02_01575.
Acyl-[acyl-carrier protein] <=> Acyl phosphate. Acyl-[acyl-carrier protein] + Orthophosphate <=> Acyl phosphate + Acyl-carrier protein (R12240, EC 2.3.1.274). Catalysed by phosphate acyltransferase: B9H02_00805.
Acyl-[acyl-carrier protein] + Malonyl-[acyl-carrier protein] <=> 3-Oxoacyl-[acyl-carrier protein] + CO2 + Acyl-carrier protein (R02768, EC 2.3.1.179). Catalysed by 3-oxoacyl-[acyl-carrier-protein] synthase II: B9H02_00780.
Magnesium protoporphyrin monomethyl ester + S-Adenosyl-L-methionine + H2O <=> 13(1)-Hydroxy-magnesium-protoporphyrin IX 13-monomethyl ester + 5'-Deoxyadenosine + L-Methionine (R06268, EC 1.21.98.3). Catalysed by anaerobic magnesium-protoporphyrin IX monomethyl ester cyclase: B9H02_09905.
13(1)-Hydroxy-magnesium-protoporphyrin IX 13-monomethyl ester + S-Adenosyl-L-methionine <=> 13(1)-Oxo-magnesium-protoporphyrin IX 13-monomethyl ester + 5'-Deoxyadenosine + L-Methionine (R06269, EC 1.21.98.3). Catalysed by anaerobic magnesium-protoporphyrin IX monomethyl ester cyclase: B9H02_09905.
13(1)-Oxo-magnesium-protoporphyrin IX 13-monomethyl ester + S-Adenosyl-L-methionine <=> Divinylprotochlorophyllide + 5'-Deoxyadenosine + L-Methionine (R06270, EC 1.21.98.3). Catalysed by anaerobic magnesium-protoporphyrin IX monomethyl ester cyclase: B9H02_09905.

## Other genes on the map
B9H02_11025: ATP synthase F0 subunit A [K02108]
B9H02_11015: ATP synthase F0 subunit B [K02109]
B9H02_11020: ATP synthase F0 subunit C [K02110]
B9H02_00230: F0F1 ATP synthase subunit beta [K02112; EC 7.1.2.2, 7.2.2.1]
B9H02_11010: F0F1 ATP synthase subunit delta [K02113]
B9H02_00225: ATP synthase F1 subunit epsilon [K02114]
B9H02_01175: ATP synthase F1 subunit gamma [K02115]
B9H02_08935: cytochrome B [K02635]
B9H02_01655: glycosyl hydrolase [K02849; EC 2.4.99.25]
B9H02_11140: peptidoglycan glycosyltransferase [K03587; EC 3.4.16.4]
B9H02_02775: FAD-dependent oxidoreductase [K03885; EC 1.6.5.9]
B9H02_01435: penicillin-binding protein [K05366; EC 2.4.99.28, 3.4.16.4]
B9H02_08015: penicillin-binding protein 2 [K05515; EC 3.4.16.4]
B9H02_10010: peptidase S11 [K07258; EC 3.4.16.4]
B9H02_01205: hypothetical protein [K08738]
B9H02_02595: hypothetical protein [K08738]
B9H02_05690: DoxX family protein [K16937; EC 1.8.5.2]

The pathway described above: Metabolic pathways - Prosthecochloris sp. HL-130-GSB
KEGG pathway prs01100

## Modules complete in this genome
Valine/isoleucine biosynthesis, pyruvate => valine / 2-oxobutanoate => isoleucine (M00019)
C10-C20 isoprenoid biosynthesis, bacteria (M00364)
Ornithine biosynthesis, glutamate => ornithine (M00028)
Adenine ribonucleotide biosynthesis, IMP => ADP,ATP (M00049)
Guanine ribonucleotide biosynthesis, IMP => GDP,GTP (M00050)
Pyrimidine ribonucleotide biosynthesis, UMP => UDP/UTP,CDP/CTP (M00052)
beta-Oxidation, acyl-CoA synthesis (M00086)
CMP-KDO biosynthesis, ribulose-5P => CMP-KDO (M00063)
ADP-LDmanHep biosynthesis, sedoheptulose-7P => ADP-LDmanHep (M00064)
Citrate cycle, first carbon oxidation, oxaloacetate => 2-oxoglutarate (M00010)
Gluconeogenesis, oxaloacetate => fructose-6P (M00003)
Pentose phosphate pathway (Pentose phosphate cycle) (M00004)
PRPP biosynthesis, ribose-5P => PRPP (M00005)
Pentose phosphate pathway, oxidative phase, glucose-6P => ribulose-5P (M00006)
NAD biosynthesis, aspartate => quinolinate => NAD (M00115)
Pentose phosphate pathway, non-oxidative phase, fructose-6P => ribose-5P (M00007)
Proline biosynthesis, glutamate => proline (M00015)
Biotin biosynthesis, pimeloyl-ACP/CoA => biotin (M00123)
C5 isoprenoid biosynthesis, non-mevalonate pathway (M00096)
Leucine biosynthesis, 2-oxoisovalerate => 2-oxoisocaproate (M00432)
Fatty acid biosynthesis, initiation (M00082)
Fatty acid biosynthesis, elongation (M00083)
Pyruvate oxidation, pyruvate => acetyl-CoA (M00307)
Phosphatidylethanolamine (PE) biosynthesis, PA => PS => PE (M00093)
L-threo-Tetrahydrobiopterin biosynthesis, GTP => L-threo-BH4 (M00843)
dTDP-L-Rha biosynthesis, Glc-1P => dTDP-L-Rha (M00793)
Thiamine biosynthesis, archaea, AIR (+ NAD+) => TMP/TPP (M00896)
Thiamine salvage pathway, HMP/HET => TMP (M00899)
GDP-L-Fuc biosynthesis, GDP-Man => GDP-L-Fuc (M01016)
Sulfide oxidation, sulfide => sulfur (M00985)
GDP-Man biosynthesis, Fru-6P => GDP-Man (M01000)

## Related pathways
Glycolysis / Gluconeogenesis; Citrate cycle (TCA cycle); Pentose phosphate pathway; Pentose and glucuronate interconversions; Fructose and mannose metabolism; Galactose metabolism; Ascorbate and aldarate metabolism; Fatty acid biosynthesis; Fatty acid degradation; Secondary bile acid biosynthesis; Ubiquinone and other terpenoid-quinone biosynthesis; Oxidative phosphorylation; Arginine biosynthesis; Purine metabolism; Pyrimidine metabolism; Alanine, aspartate and glutamate metabolism; Glycine, serine and threonine metabolism; Monobactam biosynthesis; Cysteine and methionine metabolism; Valine, leucine and isoleucine degradation; Valine, leucine and isoleucine biosynthesis; Lysine biosynthesis; Lysine degradation; Arginine and proline metabolism; Carbapenem biosynthesis; Histidine metabolism; Tyrosine metabolism; Phenylalanine metabolism; Tryptophan metabolism; Phenylalanine, tyrosine and tryptophan biosynthesis; Novobiocin biosynthesis; beta-Alanine metabolism; Selenocompound metabolism; D-Amino acid metabolism; Glutathione metabolism; Starch and sucrose metabolism; Amino sugar and nucleotide sugar metabolism; Streptomycin biosynthesis; Polyketide sugar unit biosynthesis; Acarbose and validamycin biosynthesis; Lipopolysaccharide biosynthesis; O-Antigen nucleotide sugar biosynthesis; O-Antigen repeat unit biosynthesis; Exopolysaccharide biosynthesis; Peptidoglycan biosynthesis; Teichoic acid biosynthesis; Glycerolipid metabolism; Glycerophospholipid metabolism; Pyruvate metabolism; Chloroalkane and chloroalkene degradation; Glyoxylate and dicarboxylate metabolism; Nitrotoluene degradation; Propanoate metabolism; Butanoate metabolism; C5-Branched dibasic acid metabolism; One carbon pool by folate; Methane metabolism; Carbon fixation by Calvin cycle; Other carbon fixation pathways; Thiamine metabolism; Riboflavin metabolism; Vitamin B6 metabolism; Nicotinate and nicotinamide metabolism; Pantothenate and CoA biosynthesis; Biotin metabolism; Lipoic acid metabolism; Folate biosynthesis; Porphyrin metabolism; Terpenoid backbone biosynthesis; Carotenoid biosynthesis; Nitrogen metabolism; Sulfur metabolism
